KBase model GCF_000355675.1: Reactions with no subsystem (part 2 of 2)
Organism: Thalassolituus oleivorans MIL-1
213 reactions and 183 genes.

100. 4-methyl-3-hydroxy-hexanoyl-ACP hydro-lyase (rxn05361_c0), EC 4.2.1.0
   4-methyl-3-hydroxy-hexanoyl-ACP => H2O + 4-methyl-trans-hex-2-enoyl-ACP  (cytosol)

101. 4-methyl-trans-hex-2-enoyl-ACP:NAD+ oxidoreductase (A-specific) (rxn05433_c0), EC 1.3.1.0
   NADH + H+ + 4-methyl-trans-hex-2-enoyl-ACP => NAD + 4-methyl-hexanoyl-ACP  (cytosol)
   Genes: TOL_RS08910

102. 4-methyl-hexanoyl-ACP:malonyl-[acyl-carrier-protein] C-acyltransferase (decarboxylating) (rxn05363_c0), EC 2.3.1.0
   Malonyl-acyl-carrierprotein- + 4-methyl-hexanoyl-ACP => CO2 + ACP + 6-methyl-3-oxo-octanoyl-ACP  (cytosol)
   Genes: TOL_RS09590 and TOL_RS13165

103. 6-methyl-3-oxo-octanoyl-ACP:NADP+ oxidoreductase (rxn05364_c0), EC 1.1.1.0
   NADPH + H+ + 6-methyl-3-oxo-octanoyl-ACP <=> NADP + 6-methyl-3-hydroxy-octanoyl-ACP  (cytosol)
   Genes: TOL_RS05990 and fabG and TOL_RS03455

104. 6-methyl-3-hydroxy-octanoyl-ACP hydro-lyase (rxn05365_c0), EC 4.2.1.0
   6-methyl-3-hydroxy-octanoyl-ACP => H2O + 6-methyl-trans-oct-2-enoyl-ACP  (cytosol)

105. 6-methyl-trans-oct-2-enoyl-ACP:NAD+ oxidoreductase (A-specific) (rxn05434_c0), EC 1.3.1.0
   NADH + H+ + 6-methyl-trans-oct-2-enoyl-ACP => NAD + 6-methyl-octanoyl-ACP  (cytosol)
   Genes: TOL_RS08910

106. 6-methyl-octanoyl-ACP:malonyl-[acyl-carrier-protein] C-acyltransferase (decarboxylating) (rxn05367_c0), EC 2.3.1.0
   Malonyl-acyl-carrierprotein- + 6-methyl-octanoyl-ACP => CO2 + ACP + 8-methyl-3-oxo-decanoyl-ACP  (cytosol)
   Genes: TOL_RS09590 and TOL_RS13165

107. 8-methyl-3-oxo-decanoyl-ACP:NADP+ oxidoreductase (rxn05368_c0), EC 1.1.1.0
   NADPH + H+ + 8-methyl-3-oxo-decanoyl-ACP <=> NADP + 8-methyl-3-hydroxy-decanoyl-ACP  (cytosol)
   Genes: TOL_RS05990 and TOL_RS03455 and fabG

108. 8-methyl-3-hydroxy-decanoyl-ACP hydro-lyase (rxn05369_c0), EC 4.2.1.0
   8-methyl-3-hydroxy-decanoyl-ACP => H2O + 8-methyl-trans-dec-2-enoyl-ACP  (cytosol)

109. 8-methyl-trans-dec-2-enoyl-ACP:NAD+ oxidoreductase (A-specific) (rxn05435_c0), EC 1.3.1.0
   NADH + H+ + 8-methyl-trans-dec-2-enoyl-ACP => NAD + 8-methyl-decanoyl-ACP  (cytosol)
   Genes: TOL_RS08910

110. 8-methyl-decanoyl-ACP:malonyl-[acyl-carrier-protein] C-acyltransferase (decarboxylating) (rxn05371_c0), EC 2.3.1.0
   Malonyl-acyl-carrierprotein- + 8-methyl-decanoyl-ACP => CO2 + ACP + 10-methyl-3-oxo-dodecanoyl-ACP  (cytosol)
   Genes: TOL_RS09590 and TOL_RS13165

111. 10-methyl-3-oxo-dodecanoyl-ACP:NADP+ oxidoreductase (rxn05372_c0), EC 1.1.1.0
   NADPH + H+ + 10-methyl-3-oxo-dodecanoyl-ACP <=> NADP + 10-methyl-3-hydroxy-dodecanoyl-ACP  (cytosol)
   Genes: TOL_RS05990 and TOL_RS03455 and fabG

112. 10-methyl-3-hydroxy-dodecanoyl-ACP hydro-lyase (rxn05373_c0), EC 4.2.1.0
   10-methyl-3-hydroxy-dodecanoyl-ACP => H2O + 10-methyl-trans-dodec-2-enoyl-ACP  (cytosol)

113. 10-methyl-trans-dodec-2-enoyl-ACP:NAD+ oxidoreductase (A-specific) (rxn05436_c0), EC 1.3.1.0
   NADH + H+ + 10-methyl-trans-dodec-2-enoyl-ACP => NAD + 10-methyl-dodecanoyl-ACP  (cytosol)
   Genes: TOL_RS08910

114. 10-methyl-dodecanoyl-ACP:malonyl-[acyl-carrier-protein] C-acyltransferase (decarboxylating) (rxn05375_c0), EC 2.3.1.0
   Malonyl-acyl-carrierprotein- + 10-methyl-dodecanoyl-ACP => CO2 + ACP + 12-methyl-3-oxo-tetra-decanoyl-ACP  (cytosol)
   Genes: TOL_RS09590 and TOL_RS13165

115. 12-methyl-3-oxo-tetra-decanoyl-ACP:NADP+ oxidoreductase (rxn05376_c0), EC 1.1.1.0
   NADPH + H+ + 12-methyl-3-oxo-tetra-decanoyl-ACP <=> NADP + 12-methyl-3-hydroxy-tetra-decanoyl-ACP  (cytosol)
   Genes: TOL_RS05990 and TOL_RS03455 and fabG

116. 12-methyl-3-hydroxy-tetra-decanoyl-ACP hydro-lyase (rxn05377_c0), EC 4.2.1.0
   12-methyl-3-hydroxy-tetra-decanoyl-ACP => H2O + 12-methyl-trans-tetra-dec-2-enoyl-ACP  (cytosol)

117. 12-methyl-trans-tetra-dec-2-enoyl-ACP:NAD+ oxidoreductase (A-specific) (rxn05437_c0), EC 1.3.1.0
   NADH + H+ + 12-methyl-trans-tetra-dec-2-enoyl-ACP => NAD + 12-methyl-tetra-decanoyl-ACP  (cytosol)
   Genes: TOL_RS08910

118. 12-methyl-tetra-decanoyl-ACP:malonyl-[acyl-carrier-protein] C-acyltransferase (decarboxylating) (rxn05379_c0), EC 2.3.1.0
   Malonyl-acyl-carrierprotein- + 12-methyl-tetra-decanoyl-ACP => CO2 + ACP + 14-methyl-3-oxo-hexa-decanoyl-ACP  (cytosol)
   Genes: TOL_RS09590 and TOL_RS13165

119. 14-methyl-3-oxo-hexa-decanoyl-ACP:NADP+ oxidoreductase (rxn05380_c0), EC 1.1.1.0
   NADPH + H+ + 14-methyl-3-oxo-hexa-decanoyl-ACP <=> NADP + 14-methyl-3-hydroxy-hexa-decanoyl-ACP  (cytosol)
   Genes: TOL_RS05990 and TOL_RS03455 and fabG

120. 14-methyl-3-hydroxy-hexa-decanoyl-ACP hydro-lyase (rxn05381_c0), EC 4.2.1.0
   14-methyl-3-hydroxy-hexa-decanoyl-ACP => H2O + 14-methyl-trans-hexa-dec-2-enoyl-ACP  (cytosol)

121. 14-methyl-trans-hexa-dec-2-enoyl-ACP:NAD+ oxidoreductase (A-specific) (rxn05438_c0), EC 1.3.1.0
   NADH + H+ + 14-methyl-trans-hexa-dec-2-enoyl-ACP => NAD + 14-methyl-hexa-decanoyl-ACP  (cytosol)
   Genes: TOL_RS08910

122. anteisoheptadecanoyl-lipoteichoic acid synthesis (n=24), linked, N-acetylglucosamine substituted (rxn10311_c0), EC 2.7.8.-
   24 UDP-N-acetylglucosamine + Anteisoheptadecanoyllipoteichoic acid (n=24), linked, unsubstituted <=> 24 UDP + Anteisoheptadecanoyllipoteichoic acid (n=24), linked, N-acetyl-D-glucosamine  (cytosol)
   Genes: TOL_RS12255

123. citrate hydroxymutase (rxn00973_c0), EC 4.2.1.3
   Citrate <=> Isocitrate  (cytosol)
   Genes: acnA and TOL_RS09435 and acnA

124. carbamate hydro-lyase (rxn05063_c0), EC 4.2.1.104
   H2O + Cyanate => Carbamate  (cytosol)
   Genes: cynS

125. DNA replication (rxn13783_c0)
   => DNA replication  (cytosol)
   Genes: TOL_RS07960 and dnaE and dnaN and TOL_RS11090 and scpB and uvrD and TOL_RS15485 and gyrA and ssb and topA and dnaX and TOL_RS13615 and parC and parE and holA and dnaG and dnaA and gyrB and smc and ligA

126. aminopeptidase (rxn12637_c0), EC 3.4.13.18
   H2O + gly-asp-L <=> Glycine + L-Aspartate  (cytosol)
   Genes: map or TOL_RS06145 or pepN or TOL_RS15295

127. Gly-Phe aminopeptidase (rxn12846_c0), EC 3.4.11.2
   H2O + Gly-Phe <=> Glycine + L-Phenylalanine  (cytosol)
   Genes: map or TOL_RS06145 or pepN or TOL_RS15295

128. aminopeptidase (rxn12641_c0), EC 3.4.13.18
   H2O + L-alanylglycine <=> Glycine + L-Alanine  (cytosol)
   Genes: map or TOL_RS06145 or pepN or TOL_RS15295

129. Gly-Try aminopeptidase (rxn12847_c0), EC 3.4.11.2
   H2O + Gly-Tyr <=> Glycine + L-Tyrosine  (cytosol)
   Genes: map or TOL_RS06145 or pepN or TOL_RS15295

130. aminopeptidase (rxn12646_c0), EC 3.4.13.18
   H2O + Gly-Gln <=> Glycine + L-Glutamine  (cytosol)
   Genes: map or TOL_RS06145 or pepN or TOL_RS15295

131. Gly-Cys aminopeptidase (rxn12844_c0), EC 3.4.11.2
   H2O + Gly-Cys <=> Glycine + L-Cysteine  (cytosol)
   Genes: map or TOL_RS06145 or pepN or TOL_RS15295

132. methionyl aminopeptidase (rxn12634_c0)
   H2O + gly-glu-L <=> L-Glutamate + Glycine  (cytosol)
   Genes: map or TOL_RS06145 or pepN or TOL_RS15295

133. 10-Formyltetrahydrofolate:L-glutamate ligase (ADP-forming) (rxn01210_c0), EC 6.3.2.12, 6.3.2.17
   ATP + L-Glutamate + 10-Formyltetrahydrofolate => ADP + Phosphate + H+ + 10-Formyl-THF-L-glutamate  (cytosol)
   Genes: TOL_RS07415

134. methionyl aminopeptidase (rxn12640_c0)
   H2O + ala-L-glu-L <=> L-Glutamate + L-Alanine  (cytosol)
   Genes: map or TOL_RS06145 or pepN or TOL_RS15295

135. 4-Hydroxy-L-glutamate:2-oxoglutarate aminotransferase (rxn02339_c0), EC 2.6.1.23
   2-Oxoglutarate + 4-Hydroxy-L-glutamate <=> L-Glutamate + 4-Hydroxy-2-oxoglutarate  (cytosol)
   Genes: TOL_RS00190 and alaC and TOL_RS10880 and TOL_RS14455 and TOL_RS09410

136. gamma-glutamyltranspeptidase family protein (rxn02792_c0), EC 2.3.2.2
   L-Glutamate + H+ + L-3-Cyanoalanine => H2O + CO2 + gamma-Glutamyl-3-aminopropiononitrile  (cytosol)
   Genes: ggt

137. methionyl aminopeptidase (rxn12644_c0)
   H2O + ala-L-Thr-L <=> L-Alanine + L-Threonine  (cytosol)
   Genes: map or TOL_RS06145 or pepN or TOL_RS15295

138. aminopeptidase (rxn12639_c0), EC 3.4.13.18
   H2O + Ala-Gln <=> L-Alanine + L-Glutamine  (cytosol)
   Genes: map or TOL_RS06145 or pepN or TOL_RS15295

139. aminopeptidase (rxn12633_c0), EC 3.4.13.18
   H2O + ala-L-asp-L <=> L-Alanine + L-Aspartate  (cytosol)
   Genes: map or TOL_RS06145 or pepN or TOL_RS15295

140. aminopeptidase (rxn12642_c0), EC 3.4.13.18
   H2O + Ala-His <=> L-Alanine + L-Histidine  (cytosol)
   Genes: map or TOL_RS06145 or pepN or TOL_RS15295

141. methionyl aminopeptidase (rxn12636_c0)
   H2O + H+ + met-L-ala-L <=> L-Alanine + L-Methionine  (cytosol)
   Genes: map or TOL_RS06145 or pepN or TOL_RS15295

142. aminopeptidase (rxn12635_c0), EC 3.4.13.18
   H2O + Gly-Met <=> Glycine + L-Methionine  (cytosol)
   Genes: map or TOL_RS06145 or pepN or TOL_RS15295

143. Gly-Leu aminopeptidase (rxn12845_c0), EC 3.4.11.2
   H2O + Gly-Leu <=> Glycine + L-Leucine  (cytosol)
   Genes: map or TOL_RS06145 or pepN or TOL_RS15295

144. methionyl aminopeptidase (rxn12645_c0)
   H2O + gly-asn-L <=> Glycine + L-Asparagine  (cytosol)
   Genes: map or TOL_RS06145 or pepN or TOL_RS15295

145. Methyltransferase (rxn11944_c0), EC 2.1.1.-
   S-Adenosyl-L-methionine + Tetrahydropteroyltri-L-glutamate => S-Adenosyl-homocysteine + H+ + 5-Methyltetrahydropteroyltri-L-glutamate  (cytosol)
   Genes: metE

146. NAD kinase (dTTP) (rxn10060_c0), EC 2.7.1.23
   NAD + TTP <=> NADP + H+ + dTDP  (cytosol)
   Genes: TOL_RS05480

147. palmitoyl-lipoteichoic acid synthesis (n=24), linked, N-acetylglucosamine substituted (rxn10307_c0), EC 2.7.8.-
   24 UDP-N-acetylglucosamine + Palmitoyllipoteichoic acid (n=24), linked, unsubstituted <=> 24 UDP + Palmitoyllipoteichoic acid (n=24), linked, N-acetyl-D-glucosamine  (cytosol)
   Genes: TOL_RS12255

148. methionyl aminopeptidase (rxn12638_c0)
   H2O + gly-pro-L => Glycine + L-Proline  (cytosol)
   Genes: map or TOL_RS06145 or pepN or TOL_RS15295

149. (S)-2-methylbutanoyl-CoA:oxygen 2,3-oxidoreductase (rxn02268_c0), EC 1.3.99.2
   O2 + 2 2-Methylbutyryl-CoA => 2 H2O + 2 Tiglyl-CoA  (cytosol)
   Genes: TOL_RS12590 or (TOL_RS10390 and TOL_RS03470)

150. FACOAL150(anteiso) (rxn05248_c0), EC 6.2.1.3
   ATP + CoA + fa4 => PPi + AMP + fa4coa  (cytosol)
   Genes: TOL_RS10655 and TOL_RS02545 and TOL_RS10400 and TOL_RS09825 and TOL_RS07745

151. anteisopentadecanoyl-lipoteichoic acid synthesis (n=24), linked, N-acetylglucosamine substituted (rxn10314_c0), EC 2.7.8.-
   24 UDP-N-acetylglucosamine + Anteisopentadecanoyllipoteichoic acid (n=24), linked, unsubstituted <=> 24 UDP + Anteisopentadecanoyllipoteichoic acid (n=24), linked, N-acetyl-D-glucosamine  (cytosol)
   Genes: TOL_RS12255

152. NCAIR synthetase and NCAIR mutase (rxn05229_c0)
   ATP + H2CO3 + AIR => ADP + Phosphate + H+ + 5'-Phosphoribosyl-4-carboxy-5-aminoimidazole  (cytosol)
   Genes: TOL_RS10415 and purE

153. 14-methyl-trans-pentadec-2-enoyl-ACP:NAD+ oxidoreductase (A-specific) (rxn05450_c0), EC 1.3.1.0
   NADH + H+ + 14-methyl-trans-pentadec-2-enoyl-ACP => NAD + 14-methyl-pentadecanoyl-ACP  (cytosol)
   Genes: TOL_RS08910

154. 4-amino-5-hydroxymethyl-2-methylpyrimidine synthetase (rxn09997_c0)
   H2O + AIR <=> 0.5 O2 + Phosphate + H+ + Glycolaldehyde + Toxopyrimidine  (cytosol)
   Genes: thiC

155. Acetyl-CoA:carbon-dioxide ligase (ADP-forming) (rxn06673_c0), EC 6.4.1.2
   Acetyl-CoA + Carboxybiotin-carboxyl-carrier protein => Malonyl-CoA + Holo-[carboxylase]  (cytosol)
   Genes: TOL_RS07115

156. 10-methyl-trans-undec-2-enoyl-ACP:NAD+ oxidoreductase (A-specific) (rxn05448_c0), EC 1.3.1.0
   NADH + H+ + 10-methyl-trans-undec-2-enoyl-ACP => NAD + 10-methyl-undecanoyl-ACP  (cytosol)
   Genes: TOL_RS08910

157. 10-methyl-undecanoyl-ACP:malonyl-[acyl-carrier-protein] C-acyltransferase (decarboxylating) (rxn05425_c0), EC 2.3.1.0
   Malonyl-acyl-carrierprotein- + 10-methyl-undecanoyl-ACP => CO2 + ACP + 12-methyl-3-oxo-tridecanoyl-ACP  (cytosol)
   Genes: TOL_RS09590 and TOL_RS13165

158. 12-methyl-3-oxo-tridecanoyl-ACP:NADP+ oxidoreductase (rxn05426_c0), EC 1.1.1.0
   NADPH + H+ + 12-methyl-3-oxo-tridecanoyl-ACP <=> NADP + 12-methyl-3-hydroxy-tridecanoyl-ACP  (cytosol)
   Genes: TOL_RS05990 and TOL_RS03455 and fabG

159. 6-methyl-trans-hept-2-enoyl-ACP:NAD+ oxidoreductase (A-specific) (rxn05446_c0), EC 1.3.1.0
   NADH + H+ + 6-methyl-trans-hept-2-enoyl-ACP => NAD + 6-methyl-heptanoyl-ACP  (cytosol)
   Genes: TOL_RS08910

160. 6-methyl-heptanoyl-ACP:malonyl-[acyl-carrier-protein] C-acyltransferase (decarboxylating) (rxn05417_c0), EC 2.3.1.0
   Malonyl-acyl-carrierprotein- + 6-methyl-heptanoyl-ACP => CO2 + ACP + 8-methyl-3-oxo-nonanoyl-ACP  (cytosol)
   Genes: TOL_RS09590 and TOL_RS13165

161. 8-methyl-3-oxo-nonanoyl-ACP:NADP+ oxidoreductase (rxn05418_c0), EC 1.1.1.0
   NADPH + H+ + 8-methyl-3-oxo-nonanoyl-ACP <=> NADP + 8-methyl-3-hydroxy-nonanoyl-ACP  (cytosol)
   Genes: TOL_RS05990 and fabG and TOL_RS03455

162. guanylate kinase (GMP:dATP) (rxn09562_c0)
   H+ + dATP + GMP <=> GDP + dADP  (cytosol)
   Genes: gmk

163. RNA transcription (rxn13784_c0)
   => RNA transcription  (cytosol)
   Genes: mnmC and rpoB and trmD and TOL_RS18170 and trmL and rpoD and rnc and nusA and TOL_RS16540 and rpoC and TOL_RS02845 and rnpA

164. Ferrocytochrome-c:oxygen oxidoreductase (rxn00058_c0), EC 1.7.2.1, 1.9.3.1
   O2 + 4 H+ + 4 Cytochrome c2+ <=> 2 H2O + 4 Cytochrome c3+  (cytosol)
   Genes: ccoP or ccoO or ccoN

165. aldehyde dehydrogenase (aminoacetaldehyde, NAD) (rxn05735_c0)
   H2O + NAD + Aminoacetaldehyde => NADH + Glycine + 2 H+  (cytosol)
   Genes: TOL_RS07515 and TOL_RS06855 and TOL_RS01080 and exaC

166. aminopeptidase (rxn12643_c0), EC 3.4.13.18
   H2O + Ala-Leu => L-Alanine + L-Leucine  (cytosol)
   Genes: map or TOL_RS06145 or pepN or TOL_RS15295

167. FACOAL170(anteiso) (rxn05251_c0), EC 6.2.1.3
   ATP + CoA + fa12 => PPi + AMP + fa12coa  (cytosol)
   Genes: TOL_RS10655 and TOL_RS02545 and TOL_RS10400 and TOL_RS09825 and TOL_RS07745

168. 2-octaprenyl-6-methoxyphenol hydroxylase (rxn12224_c0)
   O2 + 2-Octaprenyl-6-methoxyphenol => H2O + 2-Octaprenyl-6-methoxy-1,4-benzoquinone  (cytosol)
   Genes: ubiH

169. Protein biosynthesis (rxn13782_c0)
   => Protein biosynthesis  (cytosol)
   Genes: rpsR and rplO and leuS and rpsD and rplC and rpsN and gatB and rpsB and rpsJ and gatA and rpsQ and rpmH and pheS and rplM and rplE and rpsT and rplW and rplB and thrS and rpsK and glyQ and rpsH and fmt and serS and rpsC and rpsI and rpmE and rpsM and rpmG and rpmB and rplV and rplS and rpsU and lysS and metG and rpsE and rpsP and rpsO and aspS and glyS and rpmC and gatC and cysS and argS and tilS and rplU and gltX and rplF and rpmD and rpsL and rplD and rpsG and rpmI and tyrS and TOL_RS11095 and pheT and rplL and TOL_RS06475 and rplN and rpmF and rplX and hisS and rpsS and rpsF and rplT and ileS and trpS and rplP and rplJ and rplI and rplR and rplQ and rplA and alaS and rpmA

170. acyl-CoA dehydrogenase (decanoyl-CoA) (rxn10012_c0)
   NADH + H+ + (2E)-Decenoyl-CoA => NAD + Decanoyl-CoA  (cytosol)
   Genes: TOL_RS12590

171. 2-Acetolactate methylmutase (rxn02187_c0), EC 5.4.99.3
   ALCTT <=> 2-Oxo-3-hydroxyisovalerate  (cytosol)
   Genes: ilvC

172. 3-Oxooctodecanoyl-ACP:malonyl-[acyl-carrier-protein] C-acyltransferase (decarboxylating) (rxn05460_c0), EC 2.3.1.0
   hexadecanoyl-acp + Malonyl-acyl-carrierprotein- => CO2 + ACP + 3-Oxooctodecanoyl-ACP  (cytosol)
   Genes: TOL_RS09590 and TOL_RS13165

173. 3-Hydroxyoctodecanoyl-ACP:NADP+ oxidoreductase (rxn05461_c0), EC 1.1.1.0
   NADPH + H+ + 3-Oxooctodecanoyl-ACP <=> NADP + 3-Hydroxyoctodecanoyl-ACP  (cytosol)
   Genes: TOL_RS05990 and fabG and TOL_RS03455

174. isopentadecanoyl-lipoteichoic acid synthesis (n=24), linked, N-acetylglucosamine substituted (rxn10313_c0), EC 2.7.8.-
   24 UDP-N-acetylglucosamine + Isopentadecanoyllipoteichoic acid (n=24), linked, unsubstituted <=> 24 UDP + Isopentadecanoyllipoteichoic acid (n=24), linked, N-acetyl-D-glucosamine  (cytosol)
   Genes: TOL_RS12255

175. rxn04132 (rxn04132_c0)
   H2O + 5-Hydroxyisourate => CO2 + H+ + (R)-Allantoin  (cytosol)

176. isoheptadecanoyl-lipoteichoic acid synthesis (n=24), linked, N-acetylglucosamine substituted (rxn10310_c0), EC 2.7.8.-
   24 UDP-N-acetylglucosamine + Isoheptadecanoyllipoteichoic acid (n=24), linked, unsubstituted <=> 24 UDP + Isoheptadecanoyllipoteichoic acid (n=24), linked, N-acetyl-D-glucosamine  (cytosol)
   Genes: TOL_RS12255

177. FACOAL140(ISO) (rxn05247_c0), EC 6.2.1.3
   ATP + CoA + fa1 => PPi + AMP + fa1coa  (cytosol)
   Genes: TOL_RS10655 and TOL_RS02545 and TOL_RS10400 and TOL_RS09825 and TOL_RS07745

178. 4-methyl-trans-pent-2-enoyl-ACP:NAD+ oxidoreductase (A-specific) (rxn05445_c0), EC 1.3.1.0
   NADH + H+ + 4-methyl-trans-pent-2-enoyl-ACP => NAD + 4-methyl-pentanoyl-ACP  (cytosol)
   Genes: TOL_RS08910

179. 4-methyl-pentanoyl-ACP:malonyl-[acyl-carrier-protein] C-acyltransferase (decarboxylating) (rxn05413_c0), EC 2.3.1.0
   Malonyl-acyl-carrierprotein- + 4-methyl-pentanoyl-ACP => CO2 + ACP + 6-methyl-3-oxo-heptanoyl-ACP  (cytosol)
   Genes: TOL_RS09590 and TOL_RS13165

180. 6-methyl-3-oxo-heptanoyl-ACP:NADP+ oxidoreductase (rxn05414_c0), EC 1.1.1.0
   NADPH + H+ + 6-methyl-3-oxo-heptanoyl-ACP <=> NADP + 6-methyl-3-hydroxy-heptanoyl-ACP  (cytosol)
   Genes: TOL_RS05990 and TOL_RS03455 and fabG

181. 12-methyl-trans-tridec-2-enoyl-ACP:NAD+ oxidoreductase (A-specific) (rxn05449_c0), EC 1.3.1.0
   NADH + H+ + 12-methyl-trans-tridec-2-enoyl-ACP => NAD + 12-methyl-tridecanoyl-ACP  (cytosol)
   Genes: TOL_RS08910

182. 12-methyl-tridecanoyl-ACP:malonyl-[acyl-carrier-protein] C-acyltransferase (decarboxylating) (rxn05429_c0), EC 2.3.1.0
   Malonyl-acyl-carrierprotein- + 12-methyl-tridecanoyl-ACP => CO2 + ACP + 14-methyl-3-oxo-pentadecanoyl-ACP  (cytosol)
   Genes: TOL_RS09590 and TOL_RS13165

183. 14-methyl-3-oxo-pentadecanoyl-ACP:NADP+ oxidoreductase (rxn05430_c0), EC 1.1.1.0
   NADPH + H+ + 14-methyl-3-oxo-pentadecanoyl-ACP <=> NADP + 14-methyl-3-hydroxy-pentadecanoyl-ACP  (cytosol)
   Genes: TOL_RS05990 and TOL_RS03455 and fabG

184. Glycerone phosphate phosphohydrolase (alkaline optimum) (rxn00743_c0), EC 3.1.3.1, 3.1.3.2
   H2O + Glycerone-phosphate => Phosphate + Glycerone  (cytosol)
   Genes: TOL_RS00550 and TOL_RS03035 and TOL_RS03045 and TOL_RS01905

185. glycerol-3-phosphate: acyl-coa acyltransferase (16:0) (rxn10202_c0), EC 2.3.1.15
   H+ + Glycerol-3-phosphate + Palmitoyl-CoA => CoA + 1-hexadecanoyl-sn-glycerol 3-phosphate  (cytosol)
   Genes: plsB or plsX

186. palmitoyl-1-acylglycerol-3-phosphate O-acyltransferase (rxn10211_c0), EC 2.3.1.51
   Palmitoyl-CoA + 1-hexadecanoyl-sn-glycerol 3-phosphate => CoA + 1,2-dihexadecanoyl-sn-glycerol 3-phosphate  (cytosol)
   Genes: TOL_RS17170 and TOL_RS09475 and TOL_RS00085

187. 4a-hydroxytetrahydrobiopterin hydro-lyase (rxn03236_c0), EC 4.2.1.96
   4a-Hydroxytetrahydrobiopterin <=> H2O + Dihydrobiopterin  (cytosol)
   Genes: TOL_RS03005

188. FACOAL170(ISO) (rxn05252_c0), EC 6.2.1.3
   ATP + CoA + fa11 => PPi + AMP + fa11coa  (cytosol)
   Genes: TOL_RS10655 and TOL_RS02545 and TOL_RS10400 and TOL_RS09825 and TOL_RS07745

189. D-glucose-6-phosphate aldose-ketose-isomerase (rxn00558_c0), EC 5.3.1.9
   D-glucose-6-phosphate <=> D-fructose-6-phosphate  (cytosol)
   Genes: pgi

190. stearoyl-lipoteichoic acid synthesis (n=24), linked, N-acetylglucosamine substituted (rxn10309_c0), EC 2.7.8.-
   24 UDP-N-acetylglucosamine + Stearoyllipoteichoic acid (n=24), linked, unsubstituted <=> 24 UDP + Stearoyllipoteichoic acid (n=24), linked, N-acetyl-D-glucosamine  (cytosol)
   Genes: TOL_RS12255

191. FACOAL150(ISO) (rxn05249_c0), EC 6.2.1.3
   ATP + CoA + fa3 => PPi + AMP + fa3coa  (cytosol)
   Genes: TOL_RS10655 and TOL_RS02545 and TOL_RS10400 and TOL_RS09825 and TOL_RS07745

192. Dihydrolipoamide:NAD+ oxidoreductase (rxn01241_c0), EC 1.8.1.4
   NAD + Dihydrolipoamide <=> NADH + H+ + Lipoamide  (cytosol)
   Genes: lpdA

193. isohexadecanoyl-lipoteichoic acid synthesis (n=24), linked, N-acetylglucosamine substituted (rxn10315_c0), EC 2.7.8.-
   24 UDP-N-acetylglucosamine + Isohexadecanoyllipoteichoic acid (n=24), linked, unsubstituted <=> 24 UDP + Isohexadecanoyllipoteichoic acid (n=24), linked, N-acetyl-D-glucosamine  (cytosol)
   Genes: TOL_RS12255

194. 8-methyl-trans-non-2-enoyl-ACP:NAD+ oxidoreductase (A-specific) (rxn05447_c0), EC 1.3.1.0
   NADH + H+ + 8-methyl-trans-non-2-enoyl-ACP => NAD + 8-methyl-nonanoyl-ACP  (cytosol)
   Genes: TOL_RS08910

195. 8-methyl-nonanoyl-ACP:malonyl-[acyl-carrier-protein] C-acyltransferase (decarboxylating) (rxn05421_c0), EC 2.3.1.0
   Malonyl-acyl-carrierprotein- + 8-methyl-nonanoyl-ACP => CO2 + ACP + 10-methyl-3-oxo-undecanoyl-ACP  (cytosol)
   Genes: TOL_RS09590 and TOL_RS13165

196. 10-methyl-3-oxo-undecanoyl-ACP:NADP+ oxidoreductase (rxn05422_c0), EC 1.1.1.0
   NADPH + H+ + 10-methyl-3-oxo-undecanoyl-ACP <=> NADP + 10-methyl-3-hydroxy-undecanoyl-ACP  (cytosol)
   Genes: TOL_RS05990 and TOL_RS03455 and fabG

197. 1,4-alpha-glucan-branching enzyme (rxn05740_c0)
   Phosphate + Glycogen <=> Glucose-1-phosphate + glycogen(n-1)  (cytosol)
   Genes: glgP

198. acyl-CoA dehydrogenase (dodecanoyl-CoA) (rxn10013_c0)
   NADH + H+ + (2E)-Dodecenoyl-CoA => NAD + Lauroyl-CoA  (cytosol)
   Genes: TOL_RS12590

199. rxn04133 (rxn04133_c0)
   H2O + 5-Hydroxyisourate => CO2 + H+ + Allantoin  (cytosol)

200. Acetamide amidohydrolase (rxn00231_c0), EC 3.5.1.4
   H2O + Acetamide => NH3 + Acetate  (cytosol)
   Genes: TOL_RS12920

201. myristoyl-lipoteichoic acid synthesis (n=24), linked, N-acetylglucosamine substituted (rxn10308_c0), EC 2.7.8.-
   24 UDP-N-acetylglucosamine + Myristoyllipoteichoic acid (n=24), linked, unsubstituted <=> 24 UDP + Myristoyllipoteichoic acid (n=24), linked, N-acetyl-D-glucosamine  (cytosol)
   Genes: TOL_RS12255

202. protein-dithiol:NADP+ oxidoreductase (rxn06526_c0), EC 1.8.1.8
   NADP + Protein dithiol <=> NADPH + H+ + Protein disulfide  (cytosol)
   Genes: dsbD

203. trans-Octodec-2-enoyl-ACP:NAD+ oxidoreductase (A-specific) (rxn05464_c0), EC 1.3.1.0
   NADH + H+ + trans-Octodec-2-enoyl-ACP => NAD + Octodecanoyl-ACP  (cytosol)
   Genes: TOL_RS08910

204. 2-Methylpropanoyl-CoA:oxygen 2,3-oxidoreductase (rxn01923_c0), EC 1.3.99.2
   O2 + 2 Isobutyryl-CoA => 2 H2O + 2 Methacrylyl-CoA  (cytosol)
   Genes: TOL_RS10390 and TOL_RS03470

205. isotetradecanoyl-lipoteichoic acid synthesis (n=24), linked, N-acetylglucosamine substituted (rxn10312_c0), EC 2.7.8.-
   24 UDP-N-acetylglucosamine + Isotetradecanoyllipoteichoic acid (n=24), linked, unsubstituted <=> 24 UDP + Isotetradecanoyllipoteichoic acid (n=24), linked, N-acetyl-D-glucosamine  (cytosol)
   Genes: TOL_RS12255

206. rxn12008 (rxn12008_c0), EC 2.5.1.-
   Isopentenyldiphosphate + all-trans-Heptaprenyl diphosphate => PPi + H+ + Farnesylfarnesylgeraniol  (cytosol)

207. Adenosine 3',5'-bisphosphate 3'-phosphohydrolase (rxn00137_c0), EC 3.1.3.7
   H2O + Adenosine 3-5-bisphosphate => Phosphate + AMP  (cytosol)

208. menaquinone biosynthesis protein-related (rxn04675_c0), EC 2.5.1.64, 4.1.1.71, 4.1.3.-
   2-Oxoglutarate + H+ + Isochorismate => CO2 + Pyruvate + SHCHC  (cytosol)

209. 2-Acetolactate pyruvate-lyase (carboxylating) (rxn02185_c0), EC 2.2.1.6
   TPP + ALCTT <=> Pyruvate + 2-Hydroxyethyl-ThPP  (cytosol)
   Genes: ilvN and TOL_RS13795

210. (S)-2-Aceto-2-hydroxybutanoate pyruvate-lyase (carboxylating) (rxn03194_c0), EC 2.2.1.6
   2-Oxobutyrate + 2-Hydroxyethyl-ThPP <=> TPP + 2-Aceto-2-hydroxybutanoate  (cytosol)
   Genes: ilvN and TOL_RS13795

211. 4-hydroxy-benzyl-alcohol dehydrogenase (rxn12239_c0)
   NAD + 4-Hydroxy-benzylalcohol => NADH + H+ + p-Hydroxybenzaldehyde  (cytosol)

212. peptide-methionine:thioredoxin-disulfide S-oxidoreductase (rxn07438_c0), EC 1.8.4.12
   H2O + trdox + Peptide-L-methionine <=> trdrd + Peptide-L-methionine (R)-S-oxide  (cytosol)
   Genes: msrB

213. hydrogen peroxide reductase (thioredoxin) (rxn09296_c0), EC 1.11.1.-
   H2O2 + trdrd => 2 H2O + trdox  (cytosol)
   Genes: trxC and trxA and TOL_RS18275